Arginine and proline metabolism in an organism or community that the file does not name
Subsystem of NL_bin_36_pep (JianfengLiu1/Biohydrogen_GEMs_iMeta), a genome-scale metabolic model of an organism or community that the file does not name. It holds 22 reactions and 22 genes.
The model file names no subsystems; reactions are grouped by the subsystem or pathway that their identifiers have in BiGG, VMH, KEGG or MetaCyc, so a group may be only a fragment of its pathway.

1. 4-aminobutyrate transaminase, EC 2.6.1.19
   4-Aminobutanoate + 2-Oxoglutarate -> L-Glutamate + Succinic semialdehyde  (cytosol)
   Genes: NL_bin_36_GM000957 or NL_bin_36_GM001227

2. N-acetylglutamate synthase, EC 2.3.1.1
   Acetyl-CoA + L-Glutamate -> N-Acetyl-L-glutamate + CoA + H+  (cytosol)
   Genes: NL_bin_36_GM000674

3. Acetylglutamate kinase, EC 2.7.2.8
   N-Acetyl-L-glutamate + ATP -> N-Acetyl-L-glutamyl 5-phosphate + ADP  (cytosol)
   Genes: NL_bin_36_GM000675

4. N-acetyl-g-glutamyl-phosphate reductase, EC 1.2.1.38
   N-Acetyl-L-glutamate 5-semialdehyde + NADP+ + Phosphate <-> N-Acetyl-L-glutamyl 5-phosphate + H+ + NADPH  (cytosol)
   Genes: NL_bin_36_GM000673

5. Acetylornithine transaminase, EC 2.6.1.11
   N2-Acetyl-L-ornithine + 2-Oxoglutarate <-> N-Acetyl-L-glutamate 5-semialdehyde + L-Glutamate  (cytosol)
   Genes: NL_bin_36_GM001009

6. Glutamate 5-kinase, EC 2.7.2.11
   ATP + L-Glutamate -> ADP + L-Glutamate 5-phosphate  (cytosol)
   Genes: NL_bin_36_GM001327

7. Glutamate-5-semialdehyde dehydrogenase, EC 1.2.1.41
   L-Glutamate 5-phosphate + H+ + NADPH -> L-Glutamate 5-semialdehyde + NADP+ + Phosphate  (cytosol)
   Genes: NL_bin_36_GM001329

8. L-glutamate 5-semialdehyde dehydratase (spontaneous)
   L-Glutamate 5-semialdehyde -> 1-Pyrroline-5-carboxylate + H2O + H+  (cytosol)
   Genes: none (spontaneous)

9. Pyrroline-5-carboxylate reductase, EC 1.5.1.2
   1-Pyrroline-5-carboxylate + 2 H+ + NADPH -> NADP+ + L-Proline  (cytosol)
   Genes: NL_bin_36_GM001326

10. Pyrroline-5-carboxylate reductase(nadh), EC 1.5.1.2, 1.5.99.8
   1-Pyrroline-5-carboxylate + 2 H+ + NADH -> NAD+ + L-Proline  (cytosol)
   Genes: NL_bin_36_GM001326

11. Glutamate 5 semialdehyde dehydrogenase, EC 1.2.1.41
   L-Glutamate 5-phosphate + H+ + NADH -> L-Glutamate 5-semialdehyde + NAD+ + Phosphate  (cytosol)
   Genes: NL_bin_36_GM001329

12. Succinate-semialdehyde dehydrogenase (NAD), EC 1.2.1.16, 1.2.1.24
   H2O + NAD+ + Succinic semialdehyde -> 2 H+ + NADH + Succinate  (cytosol)
   Genes: NL_bin_36_GM000423 or NL_bin_36_GM000733

13. Succinate-semialdehyde dehydrogenase (NADP), EC 1.2.1.16, 1.2.1.79
   H2O + NADP+ + Succinic semialdehyde -> 2 H+ + NADPH + Succinate  (cytosol)
   Genes: NL_bin_36_GM000423 or NL_bin_36_GM000733

14. Acetylornithine deacetylase, EC 3.5.1.14, 3.5.1.16
   N2-Acetyl-L-ornithine + H2O -> Acetate + Ornithine  (cytosol)
   Genes: NL_bin_36_GM001000 or NL_bin_36_GM001282

15. Ornithine carbamoyltransferase, EC 2.1.3.3
   Carbamoyl phosphate + Ornithine <-> L-Citrulline + H+ + Phosphate  (cytosol)
   Genes: NL_bin_36_GM000649

16. Argininosuccinate synthase, EC 6.3.4.5
   L-Aspartate + ATP + L-Citrulline -> AMP + N(omega)-(L-Arginino)succinate + H+ + Diphosphate  (cytosol)
   Genes: NL_bin_36_GM000326

17. Argininosuccinate lyase, EC 4.3.2.1
   N(omega)-(L-Arginino)succinate <-> L-Arginine + Fumarate  (cytosol)
   Genes: NL_bin_36_GM000327

18. Arginine decarboxylase, EC 4.1.1.19
   L-Arginine + H+ -> Agmatine + CO2  (cytosol)
   Genes: NL_bin_36_GM001229

19. Agmatinase, EC 3.5.3.11
   Agmatine + H2O -> Putrescine + Urea  (cytosol)
   Genes: NL_bin_36_GM000392 or NL_bin_36_GM001393

20. Putrescine Transaminase, EC 2.6.1.29, 2.6.1.82
   2-Oxoglutarate + Putrescine -> 4-Aminobutanal + L-Glutamate  (cytosol)
   Genes: NL_bin_36_GM000664 or NL_bin_36_GM000957

21. Ornithine Decarboxylase, EC 4.1.1.17
   H+ + Ornithine -> CO2 + Putrescine  (cytosol)
   Genes: NL_bin_36_GM001229

22. Carbamoyl-phosphate synthase (glutamine-hydrolysing), EC 6.3.5.5
   2 ATP + L-Glutamine + H2O + Bicarbonate -> 2 ADP + Carbamoyl phosphate + L-Glutamate + 2 H+ + Phosphate  (cytosol)
   Genes: NL_bin_36_GM000224 or NL_bin_36_GM000225 or (NL_bin_36_GM000224 and NL_bin_36_GM000225)